bigg_universe (cdanielmachado/carveme): Tryptophan metabolism
Organism: an organism or community that the file does not name
74 reactions.
The model file names no subsystems; reactions are grouped by the subsystem or pathway that their identifiers have in BiGG, VMH, KEGG or MetaCyc, so a group may be only a fragment of its pathway.

1. 3-Hydroxy-L-kynurenine:2-oxoglutarate aminotransferase, EC 2.6.1.7
   2-Oxoglutarate + 3 Hydroxy L kynurenine <-> 4-(2-Amino-3-hydroxyphenyl)-2,4-dioxobutanoate + L-Glutamate  (mitochondria)

2. Spontaneous reaction
   4-(2-Amino-3-hydroxyphenyl)-2,4-dioxobutanoate <-> Xanthurenic acid + H2O  (mitochondria)

3. L-Kynurenine:2-oxoglutarate aminotransferase, mitochondrial, EC 2.6.1.7
   L Kynurenine + 2-Oxoglutarate <-> 4-(2-Aminophenyl)-2,4-dioxobutanoate + L-Glutamate  (mitochondria)

4. 4-(2-Aminophenyl)-2,4-dioxobutanoate dehydratase (mitochondrial)
   4-(2-Aminophenyl)-2,4-dioxobutanoate <-> H2O + 4-Hydroxy-2-quinolinecarboxylic acid  (mitochondria)

5. 5-Hydroxyindoleacetaldehyde:NAD+ oxidoreductase (mito), EC 1.2.1.3
   5-Hydroxyindoleacetaldehyde + H2O + NAD+ <-> 5-Hydroxyindoleacetate + 2 H+ + NADH  (mitochondria)

6. 5-Hydroxykynurenamine decarboxy-lyase, EC 4.1.1.28
   5-Hydroxykynurenine + H+ <-> 5-Hydroxykynurenamine + CO2  (cytosol)

7. 5-Hydroxykynurenamine:oxygen oxidoreductase(deaminating)(flavin-containing), EC 1.4.3.4
   5-Hydroxykynurenamine + O2 <-> 4,6-Dihydroxyquinoline + Hydrogen peroxide + Ammonium  (cytosol)

8. Acetyl CoA C acetyltransferase  mitochondrial, EC 2.3.1.9
   2 Acetyl-CoA <-> Acetoacetyl-CoA + CoA  (mitochondria)

9. 3-Hydroxybutanoyl-CoA:NAD+ oxidoreductase, mitochondria, EC 1.1.1.35
   Acetoacetyl-CoA + H+ + NADH <-> (S)-3-Hydroxybutanoyl-CoA + NAD+  (mitochondria)

10. 3-Hydroxybutanoyl-CoA hydro-lyase, mitochondria, EC 4.2.1.150, 4.2.1.17, 4.2.1.55
   (S)-3-Hydroxybutanoyl-CoA <-> Crotonoyl-CoA + H2O  (mitochondria)

11. Glutaryl-CoA dehydrogenase (mitochondria), EC 1.3.8.6, 1.3.99.7
   FAD + Glutaryl-CoA mitochondria + H+ <-> Crotonoyl-CoA + CO2 + FADH2  (mitochondria)

12. Glutaryl Coenzyme A: (Acceptor) 2, 3-Oxidoreductase (Decarboxylating)
   Glutaryl-CoA mitochondria + H+ + Ubiquinone-10 <-> Crotonoyl-CoA + CO2 + Ubiquinol-10  (mitochondria)

13. Aldehyde dehydrogenase  indole 3 acetaldehyde  NAD   mitochondrial, EC 1.2.1.3
   H2O + Indole 3 acetaldehyde + NAD+ <-> 2 H+ + Indole 3 acetate + NADH  (mitochondria)

14. (S)-3-Hydroxybutanoyl-CoA:NAD oxidoreductase, EC 1.1.1.35
   Acetoacetyl-CoA + H+ + NADH <-> (S)-3-Hydroxybutanoyl-CoA + NAD+  (peroxisome/glyoxysome)

15. (S)-3-Hydroxybutanoyl-CoA hydro-lyase, EC 4.2.1.150, 4.2.1.17, 4.2.1.55
   (S)-3-Hydroxybutanoyl-CoA <-> Crotonoyl-CoA + H2O  (peroxisome/glyoxysome)

16. L-Tryptophan decarboxy-lyase, EC 4.1.1.28
   H+ + L-Tryptophan <-> CO2 + Tryptamine cytosol  (cytosol)

17. RE2128
   Formaldehyde + Tryptamine cytosol <-> 1,2,3,4-tetrahydro-beta-carboline + H2O  (cytosol)

18. Tryptamine:oxygen oxidoreductase(deaminating)(flavin-containing), EC 1.4.3.21, 1.4.3.22, 1.4.3.4, 1.4.3.5, 1.4.3.6, 1.5.3.17
   H2O + O2 + Tryptamine cytosol <-> Hydrogen peroxide + Indole 3 acetaldehyde + Ammonium  (cytosol)

19. Aldehyde dehydrogenase (indole-3-acetaldehyde, NAD), EC 1.2.1.3
   H2O + Indole 3 acetaldehyde + NAD+ <-> 2 H+ + Indole 3 acetate + NADH  (cytosol)

20. RE2133, EC 2.1.1.278
   S-Adenosyl-L-methionine + Indole 3 acetate <-> Methyl indole-3-acetate + S-Adenosyl-L-homocysteine  (cytosol)

21. S-Adenosyl-L-methionine:N-acetylserotonin O-methyltransferase, EC 2.1.1.4
   5-Hydroxyindoleacetate + S-Adenosyl-L-methionine <-> 5-Methoxyindoleacetate + S-Adenosyl-L-homocysteine + H+  (cytosol)

22. S-Adenosyl-L-homocysteine:N-acetylserotonin O-methyltransferase, EC 2.1.1.4
   N-Acetylserotonin + S-Adenosyl-L-methionine <-> S-Adenosyl-L-homocysteine + H+ + Melatn c  (cytosol)

23. RE2477
   Beta-carboline + S-Adenosyl-L-methionine <-> Harman + S-Adenosyl-L-homocysteine + H+  (cytosol)

24. Catechol O-Methyltransferase
   5-hydroxytryptophol + S-Adenosyl-L-methionine <-> 5-methoxytryptophol + S-Adenosyl-L-homocysteine + H+  (cytosol)

25. S-Adenosyl-L-methionine:amine N-methyltransferase (srtn), EC 2.1.1.49
   S-Adenosyl-L-methionine + Serotonin <-> S-Adenosyl-L-homocysteine + H+ + N-Methylserotonin  (cytosol)

26. Melatonin:oxygen 2,3-dioxygenase (indole-decyclizing), EC 1.13.11.52
   Melatn c + O2 <-> Formyl-N-acetyl-5-methoxykynurenamine  (cytosol)

27. RE2439
   4 H+ + 3 Melatn c + 4 Superoxide anion <-> 3 Formyl-N-acetyl-5-methoxykynurenamine + 2 H2O  (cytosol)

28. RE2440
   2 Formyl-N-acetyl-5-methoxykynurenamine + Hydrogen peroxide <-> 2 N-acetyl-5-methoxykynuramine + CO2 + Formate + H+  (cytosol)

29. N Formyl L kynurenine amidohydrolase, EC 3.5.1.9
   L Formylkynurenine + H2O <-> L Kynurenine + Formate + H+  (cytosol)

30. Kynureninase, EC 3.7.1.3
   L Kynurenine + H2O <-> L-Alanine + Anthranilate + H+  (cytosol)

31. 3 Hydroxy L kynurenine hydrolase, EC 3.7.1.3
   H2O + 3 Hydroxy L kynurenine <-> 3 Hydroxyanthranilate C7H7NO3 + L-Alanine  (cytosol)

32. 3 hydroxyanthranilate 3 4 dioxygenase, EC 1.13.11.6
   3 Hydroxyanthranilate C7H7NO3 + O2 <-> 2 Amino 3 carboxymuconate semialdehyde + H+  (cytosol)

33. Picolinic acid decarboxylase, EC 4.1.1.45
   2 Amino 3 carboxymuconate semialdehyde + H+ <-> 2-Aminomuconate 6-semialdehyde + CO2  (cytosol)

34. Aminomuconate-semialdehyde dehydrogenase, EC 1.2.1.32
   2-Aminomuconate 6-semialdehyde + H2O + NAD+ <-> 2-Aminomuconate + 2 H+ + NADH  (cytosol)

35. 2-aminomuconate reductase, EC 1.5.1.-
   2-Aminomuconate + H2O + H+ + NADPH <-> 2 Oxoadipate + NADP+ + Ammonium  (cytosol)

36. 2-oxoadipate shuttle (cytosol/mitochondria)
   2 Oxoadipate [cytosol] + 2-Oxoglutarate [mitochondria] <-> 2 Oxoadipate [mitochondria] + 2-Oxoglutarate [cytosol]

37. 3-Hydroxy-L-kynurenine:2-oxoglutarate aminotransferase, EC 2.6.1.7
   2-Oxoglutarate + 3 Hydroxy L kynurenine <-> 4-(2-Amino-3-hydroxyphenyl)-2,4-dioxobutanoate + L-Glutamate  (cytosol)

38. Spontaneous reaction
   4-(2-Amino-3-hydroxyphenyl)-2,4-dioxobutanoate <-> Xanthurenic acid + H2O  (cytosol)

39. Kynurenine-Oxoglutarate Transaminase
   2-Oxoglutarate + 3 Hydroxy L kynurenine <-> Xanthurenic acid + L-Glutamate + H2O  (cytosol)

40. RE2594
   Xanthurenic acid <-> Oxoxanthurenate; 8-Hydroxy-4-oxo-3,4-dihydro-2-quinolinecarboxylate + H+  (cytosol)

41. L-Kynurenine:2-oxoglutarate aminotransferase, EC 2.6.1.7
   L Kynurenine + 2-Oxoglutarate <-> 4-(2-Aminophenyl)-2,4-dioxobutanoate + L-Glutamate  (cytosol)

42. 4-(2-Aminophenyl)-2,4-dioxobutanoate dehydratase
   4-(2-Aminophenyl)-2,4-dioxobutanoate <-> H2O + 4-Hydroxy-2-quinolinecarboxylic acid  (cytosol)

43. Kynurenine-Oxoglutarate Transaminase
   L Kynurenine + 2-Oxoglutarate <-> L-Glutamate + H2O + 4-Hydroxy-2-quinolinecarboxylic acid  (cytosol)

44. RE2596
   3-hydroxykynurenine-O-beta-D-glucoside + 2-Oxoglutarate <-> Xanthurenate-8-O-beta-D-glucoside + L-Glutamate + H2O  (cytosol)

45. Tryptophan transaminase, EC 2.6.1.27
   2-Oxoglutarate + L-Tryptophan <-> L-Glutamate + Indolepyruvate  (cytosol)

46. L-Tryptophan oxidase, EC 1.4.3.2
   H2O + O2 + L-Tryptophan <-> Hydrogen peroxide + Indolepyruvate + Ammonium  (cytosol)

47. ODH2E
   2 Oxoadipate + CoA + NAD+ <-> CO2 + Glutaryl-CoA mitochondria + NADH  (cytosol)

48. RE0549
   2-Aminomuconate 6-semialdehyde <-> Picolinic acid; pyridine-2-carboxylic acid + H2O + H+  (cytosol)

49. Quinolinate Synthase  Eukaryotic
   2 Amino 3 carboxymuconate semialdehyde <-> H2O + H+ + Quinolinate  (cytosol)

50. CTLSE
   2 3 Hydroxyanthranilate C7H7NO3 + 2 O2 <-> Cinnavalinante + 2 Hydrogen peroxide  (cytosol)

51. L-Formylkynurenine hydrolase, EC 3.7.1.3
   L Formylkynurenine + H2O <-> L-Alanine + H+ + N-Formylanthranilate  (cytosol)

52. N-Formylanthranilate amidohydrolase Tryptophan metabolism EC:3.5.1.9
   H2O + N-Formylanthranilate <-> Anthranilate + Formate + H+  (cytosol)

53. Kynurenine 3 monooxygenase, EC 1.14.13.9
   L Kynurenine + H+ + NADPH + O2 <-> H2O + 3 Hydroxy L kynurenine + NADP+  (cytosol)

54. 3-Hydroxykynurenamine decarboxy-lyase, EC 4.1.1.-
   3 Hydroxy L kynurenine + H+ <-> 3-Hydroxykynurenamine + CO2  (cytosol)

55. 3-Hydroxykynurenamine:oxygen oxidoreductase(deaminating)(flavin-containing), EC 1.4.3.4
   3-Hydroxykynurenamine + O2 <-> 4,8-Dihydroxyquinoline + Hydrogen peroxide + Ammonium  (cytosol)

56. Melatonin:NADP oxidoreductase
   H+ + Melatn c + NADPH + O2 <-> 6hoxmelatn c + H2O + NADP+  (cytosol)

57. RE2426
   H2O + Melatn c <-> 6hoxmelatn c + 2 H+  (cytosol)

58. MTFF
   5-Methyltetrahydrofolate + 3-(2-Aminoethyl)-1H-indol-5-ol <-> 5-Formyltetrahydrofolate + H2O + 5-MeOT  (cytosol)

59. Alcohol Dehydrogenase
   5-hydroxytryptophol + NADP+ <-> 5-Hydroxyindoleacetaldehyde + H+ + NADPH  (cytosol)

60. 5-Hydroxyindoleacetaldehyde:oxygen oxidoreductase, EC 1.2.3.1
   5-Hydroxyindoleacetaldehyde + H2O + O2 <-> 5-Hydroxyindoleacetate + Hydrogen peroxide + H+  (cytosol)

61. 5-Hydroxyindoleacetaldehyde:NAD+ oxidoreductase, EC 1.2.1.3
   5-Hydroxyindoleacetaldehyde + H2O + NAD+ <-> 5-Hydroxyindoleacetate + 2 H+ + NADH  (cytosol)

62. 5-Hydroxytryptamine:oxygen oxidoreductase(deaminating)(flavin-containing), EC 1.4.3.21, 1.4.3.22, 1.4.3.4
   H2O + O2 + Serotonin <-> 5-Hydroxyindoleacetaldehyde + Hydrogen peroxide + Ammonium  (cytosol)

63. RE1711, EC 1.1.1.1
   5-hydroxytryptophol + NAD+ <-> 5-Hydroxyindoleacetaldehyde + H+ + NADH  (cytosol)

64. RE2442
   3-hydroxykynurenine-O-beta-D-glucoside + H+ + NADH <-> 4-(2-amino-3-hydroxyphenyl)-4-oxobutanoic acid O-glucoside + NAD+ + Ammonium  (cytosol)

65. RE2443
   3-hydroxykynurenine-O-beta-D-glucoside + Reduced glutathione <-> Glutathionyl-3-hydroxykynurenine glucoside + H2O  (cytosol)

66. RE2443
   3-hydroxykynurenine-O-beta-D-glucoside + Reduced glutathione <-> Glutathionyl-3-hydroxykynurenine glucoside + H2O  (mitochondria)

67. RE2476
   D-Mannose + L-Tryptophan <-> 1-(1,2,3,4,5-pentahydroxypent-1-yl)-1,2,3,4-tetrahydro-beta-carboline-3-carboxylate + H2O  (cytosol)

68. L-Tryptophan,tetrahydrobiopterin:oxygen oxidoreductase (5-hydroxylating)
   O2 + Tetrahydrobiopterin + L-Tryptophan <-> 5-Hydroxy-L-tryptophan + Tetrahydrobiopterin-4a-carbinolamine  (cytosol)

69. 5-Hydroxy-L-tryptophan decarboxy-lyase, EC 4.1.1.28
   5-Hydroxy-L-tryptophan + H+ <-> CO2 + Serotonin  (cytosol)

70. RE2129
   Formaldehyde + Serotonin <-> 6-hydroxy-1,2,3,4-tetrahydro-beta-carboline + H2O  (cytosol)

71. 5-Hydroxytryptamine:oxygen 2,3-dioxygenase (indole-decyclizing), EC 1.13.11.52
   O2 + Serotonin <-> Formyl-5-hydroxykynurenamine  (cytosol)

72. Acetyl-CoA:aralkylamine N-acetyltransferase, EC 2.3.1.87
   Acetyl-CoA + Serotonin <-> N-Acetylserotonin + CoA + H+  (cytosol)

73. 5-Hydroxy-L-tryptophan:oxygen 2,3-dioxygenase (indole-decyclizing), EC 1.13.11.52
   5-Hydroxy-L-tryptophan + O2 <-> 5-Hydroxy-N-formylkynurenine  (cytosol)

74. L Tryptophanoxygen 2 3 oxidoreductase  decyclizing, EC 1.13.11.11, 1.13.11.52
   O2 + L-Tryptophan <-> L Formylkynurenine  (cytosol)